Arachidonic acid metabolism in Bacillus anthracis (strain A0248)
Subsystem of Path2Models BMID000000141854, a genome-scale metabolic model of Bacillus anthracis (strain A0248). It holds 3 reactions and 2 genes.
The model assigns no subsystems; reactions are grouped by the KEGG pathway of their KEGG reaction, so a group may be only a fragment of its pathway. Arrows are two-way because the pipeline did not curate directions.

- 15(S)-HPETE(1-) + 2 glutathione <-> glutathione disulfide(2-) + H2O + 15(S)-HETE(1-) in the intracellular. Glutathione: 15-HPETE oxidoreductase (EC 1.11.1.9), encoded by BAA_2185. KEGG R07035.
- 2 glutathione + 5(S)-HPTE <-> glutathione disulfide(2-) + H2O + 5-hydroxy-6E,8Z,11Z,14Z-icosatetraenoate in the intracellular. Glutathione: 5-HPETE oxidoreductase (EC 1.11.1.9), encoded by BAA_2185. KEGG R07034.
- H(+) + an L-amino acid + leukotriene C4 <-> 5-L-glutamyl amino acid + leukotriene D4 in the intracellular. (5-Glutamyl)-peptide:amino-acid 5-glutamyltransferase (EC 2.3.2.2), encoded by BAA_B0068. KEGG R03867.